Organism: Bos taurus
Category: Metabolite Pathway / Metabolic
Propagated by homology from SMP0035061

Summary:
A triglyceride (TG, triacylglycerol, TAG, or triacylglyceride) is an ester derived from glycerol and three fatty acids. Triglycerides are the main constituents of body fat in humans and other animals, as well as vegetable fat. They are also present in the blood to enable the bidirectional transference of adipose fat and blood glucose from the liver, and are a major component of human skin oils. (Wikipedia) De novo biosynthesis of triglycerides is also known as the phosphatidic acid pathway, and it is mainly associated with the liver and adipose tissue. All membrane-localized enzymes are coloured dark green in the image. First, dihydroxyacetone phosphate (or glycerone phosphate) from glycolysis is used by the cytosolic enzyme glycerol-3-phosphate dehydrogenase [NAD(+)] to synthesize sn-glycerol 3-phosphate. Second, the mitochondrial outer membrane enzyme glycerol-3-phosphate acyltransferase esterifies an acyl-group to the sn-1 position of sn-glycerol 3-phosphate to form 1-acyl-sn-glycerol 3-phosphate (lysophosphatidic acid or LPA). The next three steps are localized to the endoplasmic reticulum membrane. The enzyme 1-acyl-sn-glycerol-3-phosphate acyltransferase converts LPA into phosphatidic acid (1,2-diacyl-sn-glycerol 3-phosphate) by esterifying an acyl-group to the sn-2 position of the glycerol backbone. Next, magnesium-dependent phosphatidate phosphatase catalyzes the conversion of phosphatidic acid into diacylglycerol. Last, the enzyme diacylglycerol O-acyltransferase synthesizes triacylglycerol from diacylglycerol and a fatty acyl-CoA.

Proteins:
Glycerol-3-phosphate dehydrogenase [NAD(+)], cytoplasmic (GPD1, Q5EA88)

Metabolites:
Adrenoyl-CoA; Coenzyme A; DG(20:3(8Z,11Z,14Z)/18:3(9Z,12Z,15Z)/0:0); Dihomo-γ-Linolenoyl-CoA; Dihydroxyacetone phosphate; Glycerol 3-phosphate; Hydrogen Ion; LysoPA(20:3(8Z,11Z,14Z)/0:0); NAD; NADH; PA(20:3(8Z,11Z,14Z)/18:3(9Z,12Z,15Z)); Phosphate; TG(20:3(8Z,11Z,14Z)/18:3(9Z,12Z,15Z)/22:4(7Z,10Z,13Z,16Z)); Water; α-Linolenoyl-CoA

Reactions among these elements:
1. Dihydroxyacetone phosphate + NADH => Glycerol 3-phosphate + NAD; catalysed by Glycerol-3-phosphate dehydrogenase [NAD(+)], cytoplasmic (GPD1)
2. Dihomo-γ-Linolenoyl-CoA + Glycerol 3-phosphate => Coenzyme A + LysoPA(20:3(8Z,11Z,14Z)/0:0); catalysed by Glycerol-3-phosphate acyltransferase (GNPAT)
3. LysoPA(20:3(8Z,11Z,14Z)/0:0) + α-Linolenoyl-CoA => Coenzyme A + PA(20:3(8Z,11Z,14Z)/18:3(9Z,12Z,15Z)); catalysed by 1-Acyl-sn-glycerol-3-phosphate acyltransferase
4. PA(20:3(8Z,11Z,14Z)/18:3(9Z,12Z,15Z)) + Water => DG(20:3(8Z,11Z,14Z)/18:3(9Z,12Z,15Z)/0:0) + Phosphate; catalysed by Phosphatidate phosphatase
5. DG(20:3(8Z,11Z,14Z)/18:3(9Z,12Z,15Z)/0:0) + Adrenoyl-CoA => TG(20:3(8Z,11Z,14Z)/18:3(9Z,12Z,15Z)/22:4(7Z,10Z,13Z,16Z)) + Coenzyme A; catalysed by Diacylglycerol O-acyltransferase

References:
PMID 16305752, PMID 16276094, PMID 11860120, PMID 19393038, PMID 11827942, PMID 12077321

Pathway: De Novo Triacylglycerol Biosynthesis TG(20:3(8Z,11Z,14Z)/18:3(9Z,12Z,15Z)/22:4(7Z,10Z,13Z,16Z)) (SMP0160625)